Purine catabolism in Salmonella enterica subsp enterica serovar Enteritidis str 81 2625
Subsystem of AGORA2 Salmonella enterica subsp enterica serovar Enteritidis str 81 2625, a genome-scale metabolic model of Salmonella enterica subsp enterica serovar Enteritidis str 81 2625, version 2.01. It holds 13 reactions and 13 genes.

- 5-amino-1-(5-phospho-D-ribosyl)imidazole-4-carboxylate + H+ -> 5-amino-1-(5-phospho-D-ribosyl)imidazole + CO2 in the cytosol. 5aizc decarboxylase (EC 4.1.1.21), encoded by (SEEE2625_RS40710 and SEEE2625_RS40715) or SEEE2625_RS40715 or SEEE2625_RS40710. MetaNetX MNXR81638.
- Adenosine + H2O + H+ -> Inosine + Ammonium in the cytosol. Adenosine Deaminase (EC 3.5.4.4), encoded by SEEE2625_RS25700. Rhea 24411; KEGG R01560; MetaNetX MNXR95432.
- Inosine + phosphate <-> Hypoxanthine + alpha-D-Ribose 1-phosphate in the cytosol. Purine-Nucleoside Phosphorylase (Inosine) (EC 2.4.2.1, 2.4.2.15), encoded by SEEE2625_RS29795 or SEEE2625_RS44385. Rhea 27649; KEGG R01863; MetaNetX MNXR103347.
- Deoxyinosine + phosphate <-> 2-Deoxy-D-ribose 1-phosphate + Hypoxanthine in the cytosol. Purine-Nucleoside Phosphorylase (Deoxyinosine) (EC 2.4.2.1, 2.4.2.4), encoded by SEEE2625_RS29795 or SEEE2625_RS44385. Rhea 27753; KEGG R02748; MetaNetX MNXR103348.
- 2-deoxyadenosine + phosphate <-> 2-Deoxy-D-ribose 1-phosphate + Adenine in the cytosol. Purine-Nucleoside Phosphorylase (Deoxyadenosine) (EC 2.4.2.1), encoded by SEEE2625_RS29795 or SEEE2625_RS44385. Rhea 27745; KEGG R02557; MetaNetX MNXR103344.
- Deoxyguanosine + phosphate <-> 2-Deoxy-D-ribose 1-phosphate + Guanine in the cytosol. Purine-Nucleoside Phosphorylase (Deoxyguanosine) (EC 2.4.2.1, 2.4.2.4), encoded by SEEE2625_RS29795 or SEEE2625_RS44385. Rhea 27741; KEGG R01969; MetaNetX MNXR103346.
- Guanosine + phosphate <-> Guanine + alpha-D-Ribose 1-phosphate in the cytosol. Purine-Nucleoside Phosphorylase (Guanosine) (EC 2.4.2.1, 2.4.2.15), encoded by SEEE2625_RS29795 or SEEE2625_RS44385. Rhea 13236; KEGG R02147; MetaNetX MNXR103345.
- Adenosine + H2O -> Adenine + D-ribose in the cytosol. adenosine hydrolase (EC 3.2.2.8), encoded by SEEE2625_RS29415. MetaNetX MNXR68287.
- Allantoin + H2O -> allantoate + H+ in the cytosol. allantoinase (EC 3.5.2.5), encoded by SEEE2625_RS40765. MetaNetX MNXR81659.
- H2O + IMP -> Inosine + phosphate in the cytosol. 5-Nucleotidase (IMP) (EC 3.1.3.5, 3.1.3.99), encoded by SEEE2625_RS40905 or SEEE2625_RS29510 or SEEE2625_RS26580. Rhea 27721; KEGG R01126; MetaNetX MNXR102030.
- NAD+ + (-)-Ureidoglycolate -> H+ + NADH + Oxalureate in the cytosol. ureidoglycolate dehydrogenase (EC 1.1.1.154), encoded by SEEE2625_RS40740. MetaNetX MNXR5296.
- NADP+ + (-)-Ureidoglycolate <-> H+ + NADPH + Oxalureate in the cytosol. (S)-urdglyc[c]:nad[c]P+ oxidoreductase (EC 1.1.1.154), encoded by SEEE2625_RS40740. MetaNetX MNXR6856.
- 5-Phospho-alpha-D-ribose 1-diphosphate + Xanthine -> Diphosphate + Xanthosine 5-phosphate in the cytosol. xanthine phosphoribosyltransferase (EC 2.4.2.22, 2.4.2.8), encoded by SEEE2625_RS30585 or SEEE2625_RS28625. KEGG R02142; MetaNetX MNXR105243.

Genes: SEEE2625_RS40710, SEEE2625_RS40715, SEEE2625_RS25700, SEEE2625_RS29415, SEEE2625_RS40765, SEEE2625_RS40905, SEEE2625_RS29510, SEEE2625_RS26580, SEEE2625_RS29795, SEEE2625_RS44385, SEEE2625_RS40740, SEEE2625_RS30585, SEEE2625_RS28625